AGORA2 Acinetobacter baumannii ABNIH1: CoA synthesis
Organism: Acinetobacter baumannii ABNIH1
11 reactions and 8 genes.

1. acyl-carrier protein synthase (ACPS1), EC 2.7.8.7
   apoprotein + CoA -> acyl carrier protein + H+ + adenosine 3,5-bismonophosphate(4-)  (cytosol)

2. 3-methyl-2-oxobutanoate hydroxymethyltransferase (MOHMT), EC 2.1.2.11
   3-methyl-2-oxobutanoate + H2O + 5,10-Methylenetetrahydrofolate -> 2-Dehydropantoate + 5,6,7,8-Tetrahydrofolate  (cytosol)
   Genes: 992402.3.2665.peg

3. 2 dehydropantoate 2 reductase (DPRr), EC 1.1.1.169
   2-Dehydropantoate + H+ + NADPH <-> NADP+ + (R)-Pantoate  (cytosol)
   Genes: ABNIH1_RS33670

4. pantothenate synthase (PANTS), EC 6.3.2.1
   beta-alanine + ATP + (R)-Pantoate -> AMP + H+ + (R)-Pantothenate + Diphosphate  (cytosol)
   Genes: 992402.3.2666.peg

5. Pantothenate Kinase (PNTK), EC 2.7.1.33
   ATP + (R)-Pantothenate -> D-4-Phosphopantothenate + ADP + H+  (cytosol)
   Genes: 992402.3.2059_9.peg

6. Phosphopantothenate-Cysteine Ligase (PPNCL3), EC 6.3.2.-, 6.3.2.5
   D-4-Phosphopantothenate + ATP + L-cysteine -> N-((R)-4-Phosphopantothenoyl)-L-cysteine + AMP + H+ + Diphosphate  (cytosol)
   Genes: ABNIH1_RS20635

7. Phosphopantothenoylcysteine Decarboxylase (PPCDC), EC 4.1.1.36
   N-((R)-4-Phosphopantothenoyl)-L-cysteine + H+ -> CO2 + Pantetheine 4-phosphate  (cytosol)
   Genes: 992402.3.19.peg

8. Phosphopantetheine Adenylyltransferase (Ec 2.7.7.3) (PTPAT)
   ATP + H+ + Pantetheine 4-phosphate -> Dephospho-CoA + Diphosphate  (cytosol)
   Genes: 992402.3.2013_15.peg

9. Dephospho Coenzyme A Kinase (DPCOAK), EC 2.7.1.24
   ATP + Dephospho-CoA -> ADP + CoA + H+  (cytosol)
   Genes: 992402.3.2412_12.peg

10. ATP:Pantothenate 4-Phosphotransferase (r0578), EC 2.7.1.33
   ATP + pantetheine <-> ADP + H+ + Pantetheine 4-phosphate  (cytosol)
   Genes: 992402.3.2059_9.peg

11. (R)-4-Phosphopantothenate:L-Cysteine Ligase Ec:6.3.2.5 (r0671)
   D-4-Phosphopantothenate + CTP + L-cysteine -> N-((R)-4-Phosphopantothenoyl)-L-cysteine + CMP + H+ + Diphosphate  (cytosol)
   Genes: 992402.3.19.peg